# Sulfur cycle - Methanosarcina vacuolata
KEGG pathway mvc01320
Organism: Methanosarcina vacuolata (Prokaryotes > Archaea > Methanobacteriota > Methanosarcina)
The steps and any description are KEGG's general ones. This genome's genes are matched to them by orthology.
Class: Pathway map

[Reactions]
* 3'-Phosphoadenylyl sulfate => Sulfite. Thioredoxin + 3'-Phosphoadenylyl sulfate <=> Thioredoxin disulfide + Sulfite + Adenosine 3',5'-bisphosphate (R02021, EC 1.8.4.8). Catalysed by phosphoadenosine phosphosulfate reductase: MSVAZ_1264, MSVAZ_2897.
* Hydrogen sulfide => L-Cysteine. O-Acetyl-L-serine + Hydrogen sulfide <=> L-Cysteine + Acetate (R00897, EC 2.5.1.47). Catalysed by cysteine synthase: MSVAZ_1068, MSVAZ_1398.

[Modules complete in this genome]
* Cysteine biosynthesis, serine => cysteine (M00021)
